Metabolic pathways - Photinus pyralis (common eastern firefly) (part 3 of 8)
KEGG pathway ppyr01100
Organism: Photinus pyralis (common eastern firefly) (Eukaryotes > Animals > Insects > Coleoptera)
The steps and any description are KEGG's general ones. This genome's genes are matched to them by orthology.

Molybdenum cofactor biosynthesis, GTP => molybdenum cofactor (module M00880, complete in this genome)
3) Precursor Z <=> Molybdopterin. Precursor Z + 2 Thiocarboxy-[sulfur-carrier protein] <=> Molybdopterin + 2 Sulfur-carrier protein (R09395, EC 2.8.1.12). Catalysed by molybdopterin synthase catalytic subunit: Mocs2B (116177463).
4) Molybdopterin <=> Adenylated molybdopterin. ATP + Molybdopterin <=> Diphosphate + Adenylated molybdopterin (R09726, EC 2.7.7.75). Catalysed by gephyrin: cin (116168982).
5) Adenylated molybdopterin <=> Molybdoenzyme molybdenum cofactor. Adenylated molybdopterin + Molybdate <=> Molybdoenzyme molybdenum cofactor + AMP + H2O (R09735, EC 2.10.1.1). Catalysed by gephyrin: cin.

Methionine degradation (module M00035, complete in this genome)
1) L-Methionine <=> S-Adenosyl-L-methionine. Orthophosphate + Diphosphate + S-Adenosyl-L-methionine <=> ATP + L-Methionine + H2O (R00177, EC 2.5.1.6). Catalysed by S-adenosylmethionine synthetase: 116162774.
2) S-Adenosyl-L-methionine <=> S-Adenosyl-L-homocysteine. S-Adenosyl-L-methionine + DNA cytosine <=> S-Adenosyl-L-homocysteine + 5-Methylcytosine in DNA (R04858, EC 2.1.1.37). Catalysed by DNA (cytosine-5)-methyltransferase 1: 116160291, 116161682.
3) S-Adenosyl-L-homocysteine <=> L-Homocysteine. S-Adenosyl-L-homocysteine + H2O <=> Adenosine + L-Homocysteine (R00192, EC 3.13.2.1). Catalysed by adenosylhomocysteinase: 116170713, 116172000, 116181429.
4) L-Serine + L-Homocysteine <=> L-Cystathionine. L-Serine + L-Homocysteine <=> L-Cystathionine + H2O (R01290, EC 4.2.1.22). Catalysed by cystathionine beta-synthase: 116163715, 116177927, 116177936, 116177963, 116177974.

Adenine ribonucleotide biosynthesis, IMP => ADP,ATP (module M00049, complete in this genome)
1) IMP <=> N6-(1,2-Dicarboxyethyl)-AMP. GTP + IMP + L-Aspartate <=> GDP + Orthophosphate + N6-(1,2-Dicarboxyethyl)-AMP (R01135, EC 6.3.4.4). Catalysed by adenylosuccinate synthase: 116163489, 116178105.
2) N6-(1,2-Dicarboxyethyl)-AMP <=> AMP. N6-(1,2-Dicarboxyethyl)-AMP <=> Fumarate + AMP (R01083, EC 4.3.2.2). Catalysed by adenylosuccinate lyase: 116177920, 116179103.
3) AMP => ADP. ATP + AMP <=> 2 ADP (R00127, EC 2.7.4.3). Catalysed by adenylate kinase: 116158803; adenylate kinase: Ak6 (116163571); adenylate/nucleoside-diphosphate kinase: 116181741. Alternatively: Nucleoside triphosphate + AMP <=> NDP + ADP (R00333, EC 2.7.4.10). Catalysed by nucleoside-triphosphate--adenylate kinase: 116162176.
4) ADP <=> ATP. ATP + NDP <=> ADP + Nucleoside triphosphate (R00331, EC 2.7.4.6). Catalysed by nucleoside-diphosphate kinase: 116159667, 116173253, 116173254, 116173308, 116178896, 116181703; adenylate/nucleoside-diphosphate kinase: 116181741.

Inositol phosphate metabolism, PI=> PIP2 => Ins(1,4,5)P3 => Ins(1,3,4,5)P4 (module M00130, complete in this genome)
1) 1-Phosphatidyl-D-myo-inositol <=> 1-Phosphatidyl-1D-myo-inositol 4-phosphate. ATP + 1-Phosphatidyl-D-myo-inositol <=> ADP + 1-Phosphatidyl-1D-myo-inositol 4-phosphate (R03361, EC 2.7.1.67). Catalysed by phosphatidylinositol 4-kinase A: Pi4KIIIalpha (116162503); phosphatidylinositol 4-kinase type 2: Pi4KIIalpha (116170893); phosphatidylinositol 4-kinase B: fwd (116164522).
2) 1-Phosphatidyl-1D-myo-inositol 4-phosphate <=> 1-Phosphatidyl-D-myo-inositol 4,5-bisphosphate. ATP + 1-Phosphatidyl-1D-myo-inositol 4-phosphate <=> ADP + 1-Phosphatidyl-D-myo-inositol 4,5-bisphosphate (R03469, EC 2.7.1.68). Catalysed by 1-phosphatidylinositol-4-phosphate 5-kinase: PIP4K (116161193), 116173236.
3) 1-Phosphatidyl-D-myo-inositol 4,5-bisphosphate <=> D-myo-Inositol 1,4,5-trisphosphate. 1-Phosphatidyl-D-myo-inositol 4,5-bisphosphate + H2O <=> D-myo-Inositol 1,4,5-trisphosphate + 1,2-Diacyl-sn-glycerol (R03435, EC 3.1.4.11). Catalysed by phosphatidylinositol phospholipase C, gamma-1: sl (116173773); phosphatidylinositol phospholipase C, beta: 116164018, norpA (116169891), Plc21C (116178166).
4) D-myo-Inositol 1,4,5-trisphosphate <=> 1D-myo-Inositol 1,3,4,5-tetrakisphosphate. ATP + D-myo-Inositol 1,4,5-trisphosphate <=> ADP + 1D-myo-Inositol 1,3,4,5-tetrakisphosphate (R03433, EC 2.7.1.127). Catalysed by 1D-myo-inositol-triphosphate 3-kinase: IP3K2 (116169581), IP3K1 (116176045).

Inositol phosphate metabolism, Ins(1,3,4,5)P4 => Ins(1,3,4)P3 => myo-inositol (module M00131, complete in this genome)
1) 1D-myo-Inositol 1,3,4,5-tetrakisphosphate <=> 1D-myo-Inositol 1,3,4-trisphosphate. 1D-myo-Inositol 1,3,4,5-tetrakisphosphate + H2O <=> 1D-myo-Inositol 1,3,4-trisphosphate + Orthophosphate (R03430, EC 3.1.3.56). Catalysed by inositol polyphosphate 5-phosphatase INPP5A: 5PtaseI (116175816); inositol polyphosphate 5-phosphatase INPP5J/K: 116180479.
2) 1D-myo-Inositol 1,3,4-trisphosphate <=> D-myo-Inositol 3,4-bisphosphate. 1D-myo-Inositol 1,3,4-trisphosphate + H2O <=> D-myo-Inositol 3,4-bisphosphate + Orthophosphate (R03427, EC 3.1.3.57). Catalysed by inositol polyphosphate 1-phosphatase: Ipp (116163408).
3) D-myo-Inositol 3,4-bisphosphate <=> 1D-myo-Inositol 3-phosphate. D-myo-Inositol 3,4-bisphosphate + H2O <=> 1D-myo-Inositol 3-phosphate + Orthophosphate (R04372, EC 3.1.3.66). Catalysed by inositol polyphosphate-4-phosphatase: 116173230.
4) 1D-myo-Inositol 3-phosphate <=> myo-Inositol. 1D-myo-Inositol 3-phosphate + H2O <=> myo-Inositol + Orthophosphate (R01187, EC 3.1.3.25). Catalysed by myo-inositol-1(or 4)-monophosphatase: 116172979.

Glycosaminoglycan biosynthesis, linkage tetrasaccharide (module M00057, complete in this genome)
1) [Protein]-L-serine <=> (Xyl)1 (Ser)1. UDP-D-xylose + [Protein]-L-serine <=> UDP + G00154 (R05925, EC 2.4.2.26). Catalysed by protein xylosyltransferase: 116173153.
2) (Xyl)1 (Ser)1 <=> (Gal)1 (Xyl)1 (Ser)1. UDP-D-galactose + G00154 <=> UDP + G00155 (R05926, EC 2.4.1.133). Catalysed by xylosylprotein 4-beta-galactosyltransferase: 116176826.
3) (Gal)1 (Xyl)1 (Ser)1 <=> (Gal)2 (Xyl)1 (Ser)1. UDP-D-galactose + G00155 <=> UDP + G00156 (R05927, EC 2.4.1.134). Catalysed by galactosylxylosylprotein 3-beta-galactosyltransferase: 116170377.
4) (Gal)2 (Xyl)1 (Ser)1 <=> (Gal)2 (GlcA)1 (Xyl)1 (Ser)1. UDP-D-glucuronate + G00156 <=> UDP + G00157 (R05928, EC 2.4.1.135). Catalysed by galactosylgalactosylxylosylprotein 3-beta-glucuronosyltransferase 3: 116168143.

Glycine cleavage system (module M00621, complete in this genome)
1) Glycine + Lipoylprotein <=> [Protein]-S8-aminomethyldihydrolipoyllysine + CO2 (R03425, EC 1.4.4.2). Catalysed by glycine cleavage system P protein (glycine dehydrogenase): 116176089, 116176272.
2) [Protein]-S8-aminomethyldihydrolipoyllysine + Tetrahydrofolate <=> Dihydrolipoylprotein + 5,10-Methylenetetrahydrofolate + Ammonia (R04125, EC 2.1.2.10). Catalysed by glycine cleavage system T protein (aminomethyltransferase): 116162431.
3) Dihydrolipoylprotein <=> Lipoylprotein. Dihydrolipoylprotein + NAD+ <=> Lipoylprotein + NADH + H+ (R03815, EC 1.8.1.4). Catalysed by dihydrolipoyl dehydrogenase: 116168556.
4) From the substrate of step 2: Glycine + Tetrahydrofolate <=> Ammonia + 5,10-Methylenetetrahydrofolate. Glycine + Tetrahydrofolate + NAD+ <=> 5,10-Methylenetetrahydrofolate + Ammonia + CO2 + NADH + H+ (R01221, EC 1.4.1.27). Catalysed by glycine cleavage system P protein (glycine dehydrogenase): 116176089, 116176272; dihydrolipoyl dehydrogenase: 116168556; glycine cleavage system T protein (aminomethyltransferase): 116162431; glycine cleavage system H protein: ppl (116174688), 116177115.

Galactose degradation, Leloir pathway, galactose => alpha-D-glucose-1P (module M00632, complete in this genome)
1) D-Galactose <=> alpha-D-Galactose (R10619, EC 5.1.3.3). Catalysed by aldose 1-epimerase: 116168232.
2) alpha-D-Galactose <=> alpha-D-Galactose 1-phosphate. ATP + alpha-D-Galactose <=> ADP + alpha-D-Galactose 1-phosphate (R01092, EC 2.7.1.6). Catalysed by galactokinase: 116178495.
3) alpha-D-Galactose 1-phosphate + UDP-glucose <=> UDP-alpha-D-galactose + D-Glucose 1-phosphate. UDP-glucose + alpha-D-Galactose 1-phosphate <=> D-Glucose 1-phosphate + UDP-alpha-D-galactose (R00955, EC 2.7.7.12). Catalysed by UDPglucose--hexose-1-phosphate uridylyltransferase: 116180389.
4) UDP-alpha-D-galactose <=> UDP-glucose. UDP-glucose <=> UDP-alpha-D-galactose (R00291, EC 5.1.3.2). Catalysed by UDP-glucose 4-epimerase: 116159926, 116160626, 116161702, 116165169, 116166113, 116173887.

Fatty acid biosynthesis, initiation (module M00082, complete in this genome)
1) Acetyl-CoA <=> Malonyl-CoA. ATP + Acetyl-CoA + HCO3- <=> ADP + Orthophosphate + Malonyl-CoA (R00742, EC 6.4.1.2). Catalysed by acetyl-CoA carboxylase / biotin carboxylase 1: 116161624.
2) Malonyl-CoA <=> Malonyl-[acyl-carrier protein]. Malonyl-CoA + Acyl-carrier protein <=> CoA + Malonyl-[acyl-carrier protein] (R01626, EC 2.3.1.39, 2.3.1.85). Catalysed by [acyl-carrier-protein] S-malonyltransferase: beg (116173803); fatty acid synthase, animal type: 116160978, 116161073, 116161396, 116161505, 116161688, 116161905, 116161906, 116161916, 116161945, 116161975, 116161982, 116161983, 116162162, 116162361, 116163445, 116171981, 116173285, 116173286, 116174065, 116174198, 116174377, 116174560, 116174561, 116181966, 116181967, 116181975, 116181979.
3) From the substrate of step 1: Acetyl-CoA <=> Acetyl-[acyl-carrier protein]. Acetyl-CoA + Acyl-carrier protein <=> CoA + Acetyl-[acyl-carrier protein] (R01624, EC 2.3.1.85). Catalysed by fatty acid synthase, animal type: 116160978, 116161073, 116161396, 116161505, 116161688, 116161905, 116161906, 116161916, 116161945, 116161975, 116161982, 116161983, 116162162, 116162361, 116163445, 116171981, 116173285, 116173286, 116174065, 116174198, 116174377, 116174560, 116174561, 116181966, 116181967, 116181975, 116181979.
4) Acetyl-[acyl-carrier protein] + Malonyl-[acyl-carrier protein] <=> Acetoacetyl-[acp]. Reaction R04355 (116160978, 116161073, 116161396, 116161505, 116161688, 116161905, 116161906, 116161916, 116161945, 116161975, 116161982, 116161983, 116162162, 116162361, 116163445, 116171981, 116173285, 116173286, 116174065, 116174198, 116174377, 116174560, 116174561, 116181966, 116181967, 116181975, 116181979, 116177037), as in step 1 of module M00083.

Triacylglycerol biosynthesis (module M00089, complete in this genome)
1) sn-Glycerol 3-phosphate <=> 1-Acyl-sn-glycerol 3-phosphate. sn-Glycerol 3-phosphate + Acyl-CoA <=> 1-Acyl-sn-glycerol 3-phosphate + CoA (R00851, EC 2.3.1.15). Catalysed by glycerol-3-phosphate O-acyltransferase 1/2: mino (116170571); glycerol-3-phosphate O-acyltransferase 3/4: 116163205.
2) 1-Acyl-sn-glycerol 3-phosphate <=> Phosphatidate. Phosphatidate + CoA <=> 1-Acyl-sn-glycerol 3-phosphate + Acyl-CoA (R02241, EC 2.3.1.51). Catalysed by lysophosphatidate acyltransferase: Agpat1 (116162661); lysocardiolipin and lysophospholipid acyltransferase: 116161030; lysophosphatidic acid acyltransferase / lysophosphatidylinositol acyltransferase: 116171942.
3) Phosphatidate <=> 1,2-Diacyl-sn-glycerol. Phosphatidate + H2O <=> 1,2-Diacyl-sn-glycerol + Orthophosphate (R02239, EC 3.1.3.4). Catalysed by phospholipid phosphatase: 116176073, 116182166; phosphatidate phosphatase LPIN: Lpin (116158768).
4) 1,2-Diacyl-sn-glycerol <=> Triacylglycerol. Triacylglycerol + CoA <=> 1,2-Diacyl-sn-glycerol + Acyl-CoA (R02251, EC 2.3.1.20). Catalysed by diacylglycerol O-acyltransferase 1: 116158711, 116158755, mdy (116178074).

UDP-GlcNAc biosynthesis, eukaryotes, Fru-6P => UDP-GlcNAc (module M00892, complete in this genome)
1) D-Fructose 6-phosphate <=> D-Glucosamine 6-phosphate. L-Glutamine + D-Fructose 6-phosphate <=> L-Glutamate + D-Glucosamine 6-phosphate (R00768, EC 2.6.1.16). Catalysed by glutamine---fructose-6-phosphate transaminase (isomerizing): 116182033.
2) D-Glucosamine 6-phosphate <=> N-Acetyl-D-glucosamine 6-phosphate. Acetyl-CoA + D-Glucosamine 6-phosphate <=> CoA + N-Acetyl-D-glucosamine 6-phosphate (R02058, EC 2.3.1.4). Catalysed by glucosamine-phosphate N-acetyltransferase: 116159306, 116159582.
3) N-Acetyl-D-glucosamine 6-phosphate <=> N-Acetyl-alpha-D-glucosamine 1-phosphate (R08193, EC 5.4.2.3). Catalysed by phosphoacetylglucosamine mutase: 116175699, 116176341.
4) N-Acetyl-alpha-D-glucosamine 1-phosphate <=> UDP-N-acetyl-alpha-D-glucosamine. UTP + N-Acetyl-alpha-D-glucosamine 1-phosphate <=> Diphosphate + UDP-N-acetyl-alpha-D-glucosamine (R00416, EC 2.7.7.23). Catalysed by UDP-N-acetylglucosamine/UDP-N-acetylgalactosamine diphosphorylase: 116171937, 116172204.

GPI-anchor remodeling (module M00983, complete in this genome)
1) C22970 <=> C22971. C22970 + H2O <=> C22971 + Hexadecanoic acid (R13398, EC 3.-.-.-). Catalysed by GPI inositol-deacylase: 116178142.
2) C22971 <=> C22963. C22971 + H2O <=> C22963 + Ethanolamine phosphate (R13399, EC 3.1.-.-). Catalysed by ethanolamine phosphate phosphodiesterase: PGAP5 (116170290).
3) C22963 <=> C22964. C22963 + H2O <=> C22964 + Unsaturated fatty acid (R13394, EC 3.1.1.-). Catalysed by post-GPI attachment to proteins factor 3: PGAP3 (116175552).
4) C22964 <=> C22965. C22964 + Stearoyl-CoA <=> C22965 + CoA (R13396, EC 2.3.1.-). Catalysed by post-GPI attachment to proteins factor 2: 116165034, PGAP2 (116175900).

Serine biosynthesis, glycerate-3P => serine (module M00020, complete in this genome)
1) 3-Phospho-D-glycerate <=> 3-Phosphonooxypyruvate. 3-Phospho-D-glycerate + NAD+ <=> 3-Phosphonooxypyruvate + NADH + H+ (R01513, EC 1.1.1.95). Catalysed by D-3-phosphoglycerate dehydrogenase / 2-oxoglutarate reductase: 116168215.
2) 3-Phosphonooxypyruvate <=> O-Phospho-L-serine. O-Phospho-L-serine + 2-Oxoglutarate <=> 3-Phosphonooxypyruvate + L-Glutamate (R04173, EC 2.6.1.52). Catalysed by phosphoserine aminotransferase: 116164665, 116168670.
3) O-Phospho-L-serine <=> L-Serine. O-Phospho-L-serine + H2O <=> L-Serine + Orthophosphate (R00582, EC 3.1.3.3). Catalysed by phosphoserine phosphatase: 116168439.

GABA (gamma-Aminobutyrate) shunt (module M00027, complete in this genome)
1) L-Glutamate <=> 4-Aminobutanoate. L-Glutamate <=> 4-Aminobutanoate + CO2 (R00261, EC 4.1.1.15). Catalysed by glutamate decarboxylase: 116159304, 116171465.
2) 4-Aminobutanoate <=> Succinate semialdehyde. 4-Aminobutanoate + 2-Oxoglutarate <=> Succinate semialdehyde + L-Glutamate (R01648, EC 2.6.1.19). Catalysed by 4-aminobutyrate aminotransferase / (S)-3-amino-2-methylpropionate transaminase: 116176032.
3) Succinate semialdehyde <=> Succinate. Succinate semialdehyde + NAD+ + H2O <=> Succinate + NADH + H+ (R00713, EC 1.2.1.24). Catalysed by succinate-semialdehyde dehydrogenase: Ssadh (116164796).

C10-C20 isoprenoid biosynthesis, non-plant eukaryotes (module M00367, complete in this genome)
1) Dimethylallyl diphosphate + Isopentenyl diphosphate <=> Geranyl diphosphate. Dimethylallyl diphosphate + Isopentenyl diphosphate <=> Diphosphate + Geranyl diphosphate (R01658, EC 2.5.1.1). Catalysed by farnesyl diphosphate synthase: 116159258, 116159897, 116160432, 116161331, 116162897, 116165173, 116172935, 116173760, 116173761, 116173762, 116173763, 116173765, 116174916, 116175021, 116175085, 116175127, 116175203, 116177996, 116178734, 116181637, 116181971, 116181972, 116181974, 116181981, 116181983, 116181984; geranylgeranyl diphosphate synthase, type III: 116165536, 116181761.
2) Geranyl diphosphate + Isopentenyl diphosphate <=> trans,trans-Farnesyl diphosphate. Geranyl diphosphate + Isopentenyl diphosphate <=> Diphosphate + trans,trans-Farnesyl diphosphate (R02003, EC 2.5.1.10). Catalysed by farnesyl diphosphate synthase: 116159258, 116159897, 116160432, 116161331, 116162897, 116165173, 116172935, 116173760, 116173761, 116173762, 116173763, 116173765, 116174916, 116175021, 116175085, 116175127, 116175203, 116177996, 116178734, 116181637, 116181971, 116181972, 116181974, 116181981, 116181983, 116181984; geranylgeranyl diphosphate synthase, type III: 116165536, 116181761.
3) trans,trans-Farnesyl diphosphate + Isopentenyl diphosphate <=> Geranylgeranyl diphosphate. trans,trans-Farnesyl diphosphate + Isopentenyl diphosphate <=> Diphosphate + Geranylgeranyl diphosphate (R02061, EC 2.5.1.29). Catalysed by geranylgeranyl diphosphate synthase, type III: 116165536, 116181761.

Inositol phosphate metabolism, Ins(1,3,4)P3 => phytate (module M00132, complete in this genome)
1) 1D-myo-Inositol 1,3,4-trisphosphate <=> 1D-myo-Inositol 1,3,4,6-tetrakisphosphate. ATP + 1D-myo-Inositol 1,3,4-trisphosphate <=> ADP + 1D-myo-Inositol 1,3,4,6-tetrakisphosphate (R03429, EC 2.7.1.159). Catalysed by inositol-1,3,4-trisphosphate 5/6-kinase / inositol-tetrakisphosphate 1-kinase: 116168817.
2) 1D-myo-Inositol 1,3,4,6-tetrakisphosphate <=> 1D-myo-Inositol 1,3,4,5,6-pentakisphosphate. ATP + 1D-myo-Inositol 1,3,4,6-tetrakisphosphate <=> ADP + 1D-myo-Inositol 1,3,4,5,6-pentakisphosphate (R03478, EC 2.7.1.140). Catalysed by inositol-polyphosphate multikinase: Ipk2 (116177684).
3) 1D-myo-Inositol 1,3,4,5,6-pentakisphosphate <=> Phytic acid. Phytic acid + ADP <=> 1D-myo-Inositol 1,3,4,5,6-pentakisphosphate + ATP (R05202, EC 2.7.1.158). Catalysed by inositol-pentakisphosphate 2-kinase: Ipk1 (116177274).

Glycosaminoglycan biosynthesis, chondroitin sulfate backbone (module M00058, complete in this genome)
1) (Gal)2 (GlcA)1 (Xyl)1 (Ser)1 <=> (Gal)2 (GalNAc)1 (GlcA)1 (Xyl)1 (Ser)1. UDP-N-acetyl-D-galactosamine + G00157 <=> UDP + G00158 (R05929, EC 2.4.1.174). Catalysed by chondroitin sulfate N-acetylgalactosaminyltransferase 1/2: Csgalnact (116163942).
2) (Gal)2 (GalNAc)1 (GlcA)1 (Xyl)1 (Ser)1 <=> (Gal)2 (GalNAc)1 (GlcA)2 (Xyl)1 (Ser)1. UDP-D-glucuronate + G00158 <=> UDP + G00159 (R05931, EC 2.4.1.226). Catalysed by chondroitin polymerizing factor: Chpf (116160941); chondroitin sulfate synthase: 116167165.
3) (Gal)2 (GalNAc)1 (GlcA)2 (Xyl)1 (Ser)1 <=> (Gal)2 (GalNAc)2 (GlcA)2 (Xyl)1 (Ser)1. UDP-N-acetyl-D-galactosamine + G00159 <=> UDP + G00160 (R05932, EC 2.4.1.175). Catalysed by chondroitin polymerizing factor: Chpf; chondroitin sulfate synthase: 116167165.

Glycosaminoglycan biosynthesis, heparan sulfate backbone (module M00059, complete in this genome)
1) (Gal)2 (GlcA)1 (Xyl)1 (Ser)1 <=> (Gal)2 (GlcA)1 (GlcNAc)1 (Xyl)1 (Ser)1. UDP-N-acetyl-D-glucosamine + G00157 <=> UDP + G00162 (R05930, EC 2.4.1.223). Catalysed by alpha-1,4-N-acetylglucosaminyltransferase EXTL3: botv (116171124).
2) (Gal)2 (GlcA)1 (GlcNAc)1 (Xyl)1 (Ser)1 <=> (Gal)2 (GlcA)2 (GlcNAc)1 (Xyl)1 (Ser)1. UDP-D-glucuronate + G00162 <=> UDP + G00163 (R05935, EC 2.4.1.225). Catalysed by glucuronyl/N-acetylglucosaminyl transferase EXT1: ttv (116166831); glucuronyl/N-acetylglucosaminyl transferase EXT2: 116163081, 116164508.
3) (Gal)2 (GlcA)2 (GlcNAc)1 (Xyl)1 (Ser)1 <=> (Gal)2 (GlcA)2 (GlcNAc)2 (Xyl)1 (Ser)1. UDP-N-acetyl-D-glucosamine + G00163 <=> UDP + G00164 (R05936, EC 2.4.1.224). Catalysed by alpha-1,4-N-acetylglucosaminyltransferase EXTL3: botv.

Acylglycerol degradation (module M00098, complete in this genome)
1) Triacylglycerol <=> 1,2-Diacyl-sn-glycerol. Triacylglycerol + H2O <=> 1,2-Diacyl-sn-glycerol + Fatty acid (R02250, EC 3.1.1.3). Catalysed by pancreatic lipase-related protein 1: 116175850, 116178357; pancreatic lipase-related protein 2: 116175627.
2) 1,2-Diacyl-sn-glycerol <=> 1-Acylglycerol. 1,2-Diacyl-sn-glycerol + H2O <=> 1-Acylglycerol + Fatty acid (R02687, EC 3.1.1.3). Catalysed by pancreatic lipase-related protein 1: 116175850, 116178357; pancreatic lipase-related protein 2: 116175627.
3) 1-Acylglycerol <=> Glycerol. 1-Acylglycerol + H2O <=> Glycerol + Fatty acid (R01351, EC 3.1.1.23). Catalysed by abhydrolase domain-containing protein 16A: 116173329.

UDP-Glc biosynthesis, Glc => UDP-Glc (module M00549, complete in this genome)
1) alpha-D-Glucose <=> alpha-D-Glucose 6-phosphate. Reaction R01786 (116162765), as in step 1 of module M00001.
2) alpha-D-Glucose 6-phosphate <=> D-Glucose 1-phosphate. D-Glucose 1-phosphate <=> alpha-D-Glucose 6-phosphate (R00959, EC 5.4.2.2). Catalysed by phosphoglucomutase: Pgm1 (116161137); phosphoglucomutase / phosphopentomutase: 116164909.
3) D-Glucose 1-phosphate <=> UDP-glucose. UTP + D-Glucose 1-phosphate <=> Diphosphate + UDP-glucose (R00289, EC 2.7.7.9). Catalysed by UTP--glucose-1-phosphate uridylyltransferase: 116174278.

Phosphatidylethanolamine (PE) biosynthesis, ethanolamine => PE (module M00092, complete in this genome)
1) Ethanolamine <=> Ethanolamine phosphate. ATP + Ethanolamine <=> ADP + Ethanolamine phosphate (R01468, EC 2.7.1.82). Catalysed by ethanolamine kinase: eas (116164707); choline/ethanolamine kinase: 116162017.
2) Ethanolamine phosphate <=> CDP-ethanolamine. CTP + Ethanolamine phosphate <=> Diphosphate + CDP-ethanolamine (R02038, EC 2.7.7.14). Catalysed by ethanolamine-phosphate cytidylyltransferase: 116173421.
3) CDP-ethanolamine <=> Phosphatidylethanolamine. CDP-ethanolamine + 1,2-Diacyl-sn-glycerol <=> CMP + Phosphatidylethanolamine (R02057, EC 2.7.8.1). Catalysed by ethanolaminephosphotransferase: 116159832.

Lipoic acid biosynthesis, animals and bacteria, octanoyl-ACP => dihydrolipoyl-H => dihydrolipoyl-E2 (module M00883, complete in this genome)
1) Octanoyl-[acp] <=> [Glycine cleavage system H]-N6-octanoyl-L-lysine. Octanoyl-[acp] + Glycine cleavage system H <=> [Glycine cleavage system H]-N6-octanoyl-L-lysine + Acyl-carrier protein (R12428, EC 2.3.1.181). Catalysed by lipoyl(octanoyl) transferase 2: Lipt2 (116166928).
2) [Glycine cleavage system H]-N6-octanoyl-L-lysine <=> Dihydrolipoylprotein. [Glycine cleavage system H]-N6-octanoyl-L-lysine + [Fe-S] cluster scaffold protein carrying a [4Fe-4S]2+ cluster + 2 S-Adenosyl-L-methionine + 2 Reduced [2Fe-2S] ferredoxin + 8 H+ <=> Dihydrolipoylprotein + [Fe-S] cluster scaffold protein + 2 Hydrogen sulfide + 4 Fe2+ + 2 L-Methionine + 2 5'-Deoxyadenosine + 2 Oxidized [2Fe-2S] ferredoxin (R12424, EC 2.8.1.8). Catalysed by lipoyl synthase: Las (116169546).
3) Dihydrolipoylprotein <=> Enzyme N6-(dihydrolipoyl)lysine. Dihydrolipoylprotein + Lipoyl-carrier protein E2 <=> Glycine cleavage system H + Enzyme N6-(dihydrolipoyl)lysine (R12432, EC 2.3.1.204). Catalysed by lipoyltransferase 1: 116161881.

Molting hormone biosynthesis, insects, 2,22,25-trideoxyecdysone => ecdysone => 20-hydroxyecdysone (module M01013, complete in this genome)
1) 2,22,25-Trideoxyecdysone <=> 2,22-Dideoxyecdysone (R08133, EC 1.14.-.-). Catalysed by ecdysteroid 25-hydroxylase: phtm (116177511).
2) 2,22-Dideoxyecdysone <=> 2-Deoxyecdysone. 2,22-Dideoxyecdysone + Oxygen + 2 Reduced adrenal ferredoxin + 2 H+ <=> 2-Deoxyecdysone + 2 Oxidized adrenal ferredoxin + H2O (R08134, EC 1.14.15.44). Catalysed by 3-dehydro-2,22-dideoxyecdysone 22-hydroxylase: dib (116171869).
3) 2-Deoxyecdysone <=> Ecdysone (R08135, EC 1.14.-.-). Catalysed by ecdysteroid 2-hydroxylase: sad (116170087).
4) Ecdysone <=> 20-Hydroxyecdysone. Ecdysone + Reduced acceptor + Oxygen <=> 20-Hydroxyecdysone + Acceptor + H2O (R02374, EC 1.14.99.22). Catalysed by ecdysone 20-monooxygenase: shd (116164624).

GDP-Man biosynthesis, Man => GDP-Man (module M01015, complete in this genome)
1) D-Mannose <=> D-Mannose 6-phosphate. ATP + D-Mannose <=> ADP + D-Mannose 6-phosphate (R01326, EC 2.7.1.1). Catalysed by hexokinase: 116162765.
2) D-Mannose 6-phosphate <=> D-Mannose 1-phosphate (R01818, EC 5.4.2.8). Catalysed by phosphomannomutase: 116177612.
3) D-Mannose 1-phosphate <=> GDP-mannose. GTP + D-Mannose 1-phosphate <=> Diphosphate + GDP-mannose (R00885, EC 2.7.7.13). Catalysed by mannose-1-phosphate guanylyltransferase: Gmppb (116165512), Gmppa (116168094).

Polyamine biosynthesis, arginine => ornithine => putrescine (module M00134, complete in this genome)
1) L-Arginine <=> L-Ornithine. L-Arginine + H2O <=> L-Ornithine + Urea (R00551, EC 3.5.3.1). Catalysed by arginase: 116172553.
2) L-Ornithine <=> Putrescine. L-Ornithine <=> Putrescine + CO2 (R00670, EC 4.1.1.17). Catalysed by ornithine decarboxylase: 116160705, 116181158.

Glutathione biosynthesis, glutamate => glutathione (module M00118, complete in this genome)
1) L-Glutamate <=> gamma-L-Glutamyl-L-cysteine. ATP + L-Glutamate + L-Cysteine <=> ADP + Orthophosphate + gamma-L-Glutamyl-L-cysteine (R00894, EC 6.3.2.2). Catalysed by glutamate---cysteine ligase catalytic subunit: 116179284; glutamate---cysteine ligase regulatory subunit: Gclm (116159547).
2) gamma-L-Glutamyl-L-cysteine <=> Glutathione. ATP + gamma-L-Glutamyl-L-cysteine + Glycine <=> ADP + Orthophosphate + Glutathione (R00497, EC 6.3.2.3). Catalysed by glutathione synthase: 116182855.

Proline biosynthesis, glutamate => proline (module M00015, complete in this genome)
1) L-Glutamate <=> L-Glutamyl 5-phosphate. ATP + L-Glutamate <=> ADP + L-Glutamyl 5-phosphate (R00239, EC 2.7.2.11). Catalysed by delta-1-pyrroline-5-carboxylate synthetase: 116163572.
2) L-Glutamyl 5-phosphate <=> L-Glutamate 5-semialdehyde. L-Glutamate 5-semialdehyde + Orthophosphate + NADP+ <=> L-Glutamyl 5-phosphate + NADPH + H+ (R03313, EC 1.2.1.41). Catalysed by delta-1-pyrroline-5-carboxylate synthetase: 116163572.
3) L-Glutamate 5-semialdehyde <=> (S)-1-Pyrroline-5-carboxylate. L-Glutamate 5-semialdehyde <=> (S)-1-Pyrroline-5-carboxylate + H2O (R03314). Non-enzymatic.
4) (S)-1-Pyrroline-5-carboxylate <=> L-Proline. Reaction R01251. No gene is listed for this step.

Sphingosine degradation (module M00100, complete in this genome)
1) Sphingosine <=> Sphingosine 1-phosphate. Sphingosine + ATP <=> Sphingosine 1-phosphate + ADP (R01926, EC 2.7.1.91). Catalysed by sphingosine kinase: 116173202.
2) Sphingosine 1-phosphate <=> Ethanolamine phosphate. Sphingosine 1-phosphate <=> Ethanolamine phosphate + Hexadecenal (R06516, EC 4.1.2.27). Catalysed by sphinganine-1-phosphate aldolase: 116166543.

Glycogen degradation, glycogen => glucose-6P (module M00855, complete in this genome)
1) Starch <=> D-Glucose 1-phosphate. Starch + Orthophosphate <=> Amylose + D-Glucose 1-phosphate (R02111, EC 2.4.1.1). Catalysed by glycogen phosphorylase: 116168906; glycogen debranching enzyme: 116175729.
2) D-Glucose 1-phosphate <=> D-Glucose 6-phosphate (R08639, EC 5.4.2.2). Catalysed by phosphoglucomutase: Pgm1.

Proline degradation, proline => glutamate (module M00970, complete in this genome)
1) L-Proline <=> (S)-1-Pyrroline-5-carboxylate. L-Proline + Quinone <=> (S)-1-Pyrroline-5-carboxylate + Hydroquinone (R01253, EC 1.5.5.2). Catalysed by proline dehydrogenase: slgA (116161305).
2) (S)-1-Pyrroline-5-carboxylate <=> L-Glutamate 5-semialdehyde. L-Glutamate 5-semialdehyde <=> (S)-1-Pyrroline-5-carboxylate + H2O (R03314). Non-enzymatic.
3) L-Glutamate 5-semialdehyde <=> L-Glutamate. L-Glutamate 5-semialdehyde + NADP+ + H2O <=> L-Glutamate + NADPH + H+ (R13148, EC 1.2.1.88). Catalysed by 1-pyrroline-5-carboxylate dehydrogenase: P5CDh1 (116161691).

GDP-L-Fuc biosynthesis, GDP-Man => GDP-L-Fuc (module M01016, complete in this genome)
1) GDP-mannose <=> GDP-4-dehydro-6-deoxy-D-mannose. GDP-mannose <=> GDP-4-dehydro-6-deoxy-D-mannose + H2O (R00888, EC 4.2.1.47). Catalysed by GDPmannose 4,6-dehydratase: 116159344, 116159738, 116173898, 116174574.
2) GDP-4-dehydro-6-deoxy-D-mannose <=> GDP-L-fucose. GDP-L-fucose + NADP+ <=> GDP-4-dehydro-6-deoxy-D-mannose + NADPH + H+ (R05692, EC 1.1.1.271). Catalysed by GDP-L-fucose synthase: Gmer (116172018).

GPI-anchor biosynthesis, core oligosaccharide (module M00065, partly present)
1) 1-Phosphatidyl-D-myo-inositol <=> (GlcNAc)1 (Ino-P)1. UDP-N-acetyl-D-glucosamine + 1-Phosphatidyl-D-myo-inositol <=> UDP + G00143 (R05916, EC 2.4.1.198). Catalysed by phosphatidylinositol N-acetylglucosaminyltransferase subunit A: 116172766, 116172767; phosphatidylinositol N-acetylglucosaminyltransferase subunit H: 116181821; phosphatidylinositol N-acetylglucosaminyltransferase subunit C: PIG-C (116173709); phosphatidylinositol N-acetylglucosaminyltransferase subunit Q: PIG-Q (116179273); phosphatidylinositol N-acetylglucosaminyltransferase subunit P: PIG-P (116170822).
2) (GlcNAc)1 (Ino-P)1 <=> (GlcN)1 (Ino-P)1. G00143 + H2O <=> G00144 + Acetate (R05917, EC 3.5.1.89). Catalysed by N-acetylglucosaminylphosphatidylinositol deacetylase: PIG-L (116161596).
3) (GlcN)1 (Ino-P)1 <=> (GlcN)1 (Ino(acyl)-P)1. G00144 + Palmitoyl-CoA <=> G00145 + CoA (R05918, EC 2.3.-.-). Catalysed by glucosaminylphosphatidylinositol acyltransferase: 116171939.
4) (GlcN)1 (Ino(acyl)-P)1 <=> (GlcN)1 (Ino(acyl)-P)1 (Man)1. Dolichyl phosphate D-mannose + G00145 <=> Dolichyl phosphate + G00146 (R05919, EC 2.4.1.-). Catalysed by GPI mannosyltransferase 1 subunit M: 116180136, 116180816; GPI mannosyltransferase 1 subunit X: 116177871.
5) (GlcN)1 (Ino(acyl)-P)1 (Man)1 <=> (GlcN)1 (Ino(acyl)-P)1 (Man)2. G00146 + Dolichyl phosphate D-mannose <=> G13128 + Dolichyl phosphate (R12350, EC 2.4.1.-). Catalysed by GPI mannosyltransferase 2: PIG-V (116172851).
6) (GlcN)1 (Ino(acyl)-P)1 (Man)2 <=> (GlcN)1 (Ino(acyl)-P)1 (Man)2 (EtN)1 (P)1. G13128 + Phosphatidylethanolamine <=> G00148 + 1,2-Diacyl-sn-glycerol (R12351, EC 2.7.-.-). Catalysed by GPI ethanolamine phosphate transferase 1: 116173423.
7) (GlcN)1 (Ino(acyl)-P)1 (Man)2 (EtN)1 (P)1 <=> (GlcN)1 (Ino(acyl)-P)1 (Man)3 (EtN)1 (P)1. Dolichyl phosphate D-mannose + G00148 <=> Dolichyl phosphate + G00149 (R05922, EC 2.4.1.-). Catalysed by GPI mannosyltransferase 3: PIG-B (116163556).
8) (GlcN)1 (Ino(acyl)-P)1 (Man)3 (EtN)1 (P)1 <=> (GlcN)1 (Ino(acyl)-P)1 (Man)3 (EtN)2 (P)2. Phosphatidylethanolamine + G00149 <=> 1,2-Diacyl-sn-glycerol + G13044 (R08107, EC 2.7.-.-). Catalysed by GPI ethanolamine phosphate transferase 2/3 subunit F: PIG-F (116182026); GPI ethanolamine phosphate transferase 3 subunit O: PIG-O (116160266).
9) (GlcN)1 (Ino(acyl)-P)1 (Man)3 (EtN)2 (P)2 <=> (GlcN)1 (Ino(acyl)-P)1 (Man)3 (EtN)3 (P)3. Phosphatidylethanolamine + G13044 <=> 1,2-Diacyl-sn-glycerol + G13152 (R12702, EC 2.7.-.-). Catalysed by GPI ethanolamine phosphate transferase 2/3 subunit F: PIG-F; ethanolamine phosphate transferase 2 subunit G: PIG-G (116172671).

Photorespiration (module M00532, partly present)
1) D-Ribulose 1,5-bisphosphate <=> 2-Phosphoglycolate + 3-Phospho-D-glycerate. Reaction R03140. No gene is listed for this step.
2) 2-Phosphoglycolate <=> Glycolate. 2-Phosphoglycolate + H2O <=> Glycolate + Orthophosphate (R01334, EC 3.1.3.18). Catalysed by phosphoglycolate phosphatase: 116167951.
3) Glycolate + Oxygen <=> Glyoxylate + Hydrogen peroxide (R00475, EC 1.1.3.15). Catalysed by (S)-2-hydroxy-acid oxidase: 116170997.
4) Hydrogen peroxide => Oxygen. 2 Hydrogen peroxide <=> Oxygen + 2 H2O (R00009, EC 1.11.1.6). Catalysed by catalase: Cat (116173320), 116173844.
5) From the product of step 3: Glyoxylate + L-Glutamate <=> 2-Oxoglutarate + Glycine. Glycine + 2-Oxoglutarate <=> Glyoxylate + L-Glutamate (R00372, EC 2.6.1.44). Catalysed by alanine-glyoxylate transaminase / (R)-3-amino-2-methylpropionate-pyruvate transaminase: 116175059; alanine-glyoxylate transaminase / serine-glyoxylate transaminase / serine-pyruvate transaminase: 116177013, 116177169, 116177211.
Alternative to step 5: Glyoxylate <=> Glycine. L-Alanine + Glyoxylate <=> Pyruvate + Glycine (R00369, EC 2.6.1.44). Catalysed by alanine-glyoxylate transaminase / (R)-3-amino-2-methylpropionate-pyruvate transaminase: 116175059; alanine-glyoxylate transaminase / serine-glyoxylate transaminase / serine-pyruvate transaminase: 116177013, 116177169, 116177211.
6) Glycine <=> L-Serine. 5,10-Methylenetetrahydrofolate + Glycine + H2O <=> Tetrahydrofolate + L-Serine (R00945, EC 2.1.2.1). Catalysed by glycine hydroxymethyltransferase: 116178471, 116178472, 116182679.
7) L-Serine + Glyoxylate <=> Hydroxypyruvate + Glycine (R00588, EC 2.6.1.45). Catalysed by alanine-glyoxylate transaminase / serine-glyoxylate transaminase / serine-pyruvate transaminase: 116177013, 116177169, 116177211.
8) Hydroxypyruvate <=> D-Glycerate. D-Glycerate + NAD+ <=> Hydroxypyruvate + NADH + H+ (R01388, EC 1.1.1.81). Catalysed by glyoxylate/hydroxypyruvate reductase: 116178626. Alternatively: D-Glycerate + NADP+ <=> Hydroxypyruvate + NADPH + H+ (R01392, EC 1.1.1.79, 1.1.1.81). Catalysed by glyoxylate/hydroxypyruvate reductase: 116178626.
9) D-Glycerate <=> 3-Phospho-D-glycerate. Reaction R01514. No gene is listed for this step.
10) From the product of step 7: Glycine <=> Ammonia. Reaction R01221 (116176089, 116176272, 116168556, 116162431, ppl, 116177115), as in step 4 of module M00621.

Tetrahydrofolate biosynthesis, GTP => THF (module M00126, partly present)
1) GTP <=> Formamidopyrimidine nucleoside triphosphate. Reaction R00428 (116180223, 116181255), as in step 1 of module M00842.
2) Formamidopyrimidine nucleoside triphosphate <=> 2,5-Diaminopyrimidine nucleoside triphosphate. Reaction R05046 (116180223, 116181255), as in step 2 of module M00842.
3) 2,5-Diaminopyrimidine nucleoside triphosphate <=> 2,5-Diamino-6-(5'-triphosphoryl-3',4'-trihydroxy-2'-oxopentyl)-amino-4-oxopyrimidine. Reaction R05048 (116180223, 116181255), as in step 3 of module M00842.
4) 2,5-Diamino-6-(5'-triphosphoryl-3',4'-trihydroxy-2'-oxopentyl)-amino-4-oxopyrimidine <=> 7,8-Dihydroneopterin 3'-triphosphate. Reaction R04639 (116180223, 116181255), as in step 4 of module M00842.
5) 7,8-Dihydroneopterin 3'-triphosphate <=> Dihydroneopterin phosphate. Reaction R04638. No gene is listed for this step.
6) Dihydroneopterin phosphate <=> 7,8-Dihydroneopterin. Reaction R04621. No gene is listed for this step.
Alternative to steps 5-6: 7,8-Dihydroneopterin 3'-triphosphate <=> 7,8-Dihydroneopterin. 7,8-Dihydroneopterin 3'-triphosphate + 3 H2O <=> 7,8-Dihydroneopterin + 3 Orthophosphate (R04620, EC 3.1.3.1). Catalysed by alkaline phosphatase: 116162148, 116177777, 116179331.
7) 7,8-Dihydroneopterin <=> 6-(Hydroxymethyl)-7,8-dihydropterin. Reaction R03504. No gene is listed for this step.
8) 6-(Hydroxymethyl)-7,8-dihydropterin <=> 6-Hydroxymethyl-7,8-dihydropterin diphosphate. Reaction R03503. No gene is listed for this step.
9) From the product of step 7: 6-(Hydroxymethyl)-7,8-dihydropterin <=> Dihydropteroate. Reaction R03066. No gene is listed for this step.
10) From the product of step 8: 6-Hydroxymethyl-7,8-dihydropterin diphosphate <=> Dihydropteroate. Reaction R03067. No gene is listed for this step.
11) Dihydropteroate <=> Dihydrofolate. ATP + Dihydropteroate + L-Glutamate <=> ADP + Orthophosphate + Dihydrofolate (R02237, EC 6.3.2.17). Catalysed by folylpolyglutamate synthase: 116182812.
12) Dihydrofolate <=> Tetrahydrofolate. Tetrahydrofolate + NAD+ <=> Dihydrofolate + NADH + H+ (R00936, EC 1.5.1.3). Catalysed by dihydrofolate reductase: 116176953. Alternatively: Tetrahydrofolate + NADP+ <=> Dihydrofolate + NADPH + H+ (R00939, EC 1.5.1.3). Catalysed by dihydrofolate reductase: 116176953.

De novo pyrimidine biosynthesis, glutamine (+ PRPP) => UMP (module M00051, partly present)
1) L-Glutamine <=> Carbamoyl phosphate. 2 ATP + L-Glutamine + HCO3- + H2O <=> 2 ADP + Orthophosphate + L-Glutamate + Carbamoyl phosphate (R00575, EC 6.3.5.5). Catalysed by carbamoyl-phosphate synthase / aspartate carbamoyltransferase / dihydroorotase: rudimentary (116176322).
2) Carbamoyl phosphate <=> N-Carbamoyl-L-aspartate. Carbamoyl phosphate + L-Aspartate <=> Orthophosphate + N-Carbamoyl-L-aspartate (R01397, EC 2.1.3.2). Catalysed by carbamoyl-phosphate synthase / aspartate carbamoyltransferase / dihydroorotase: rudimentary.
3) N-Carbamoyl-L-aspartate <=> (S)-Dihydroorotate. (S)-Dihydroorotate + H2O <=> N-Carbamoyl-L-aspartate (R01993, EC 3.5.2.3). Catalysed by carbamoyl-phosphate synthase / aspartate carbamoyltransferase / dihydroorotase: rudimentary.
4) (S)-Dihydroorotate <=> Orotate. (S)-Dihydroorotate + Quinone <=> Orotate + Hydroquinone (R01868, EC 1.3.5.2). Catalysed by dihydroorotate dehydrogenase: Dhod (116167688).
5) Orotate + 5-Phospho-alpha-D-ribose 1-diphosphate <=> Orotidine 5'-phosphate. Orotidine 5'-phosphate + Diphosphate <=> Orotate + 5-Phospho-alpha-D-ribose 1-diphosphate (R01870, EC 2.4.2.10). Catalysed by uridine monophosphate synthetase: 116179026.
6) Orotidine 5'-phosphate <=> UMP. Orotidine 5'-phosphate <=> UMP + CO2 (R00965, EC 4.1.1.23). Catalysed by uridine monophosphate synthetase: 116179026.

Ubiquinone biosynthesis, eukaryotes, 4-hydroxybenzoate + polyprenyl-PP => ubiquinone (module M00128, partly present)
1) 4-Hydroxybenzoate + all-trans-Polyprenyl diphosphate <=> 4-Hydroxy-3-polyprenylbenzoate. all-trans-Polyprenyl diphosphate + 4-Hydroxybenzoate <=> 4-Hydroxy-3-polyprenylbenzoate + Diphosphate (R05000, EC 2.5.1.39). Catalysed by 4-hydroxybenzoate polyprenyltransferase: Coq2 (116168015).
2) 4-Hydroxy-3-polyprenylbenzoate <=> 3,4-Dihydroxy-5-polyprenylbenzoate. Reaction R08770. No gene is listed for this step.
